Planktothrix_agardhii_NIVA-CYA_56_3_net_KBase_model (jackmeersman/ComputationalBiologyResearch): Phenylalanine metabolism
Organism: Planktothrix agardhii
4 reactions and 4 genes.
The model file names no subsystems; reactions are grouped by the subsystem or pathway that their identifiers have in BiGG, VMH, KEGG or MetaCyc, so a group may be only a fragment of its pathway.

1. acetaldehyde:NAD+ oxidoreductase (CoA-acetylating) (rxn00171_c0), EC 1.2.1.10
   NAD + CoA + Acetaldehyde <-> NADH + Acetyl-CoA + H+  (cytosol_0)
   Genes: kb|g.215753.CDS.2619

2. L phenylalanine carboxy lyase phenylethylamine forming (rxn00497_c0), EC 4.1.1.28, 4.1.1.53
   L-Phenylalanine + H+ -> CO2 + Phenethylamine  (cytosol_0)
   Genes: kb|g.215753.CDS.2895

3. L-Phenylalanine:2-oxoglutarate aminotransferase (rxn00493_c0), EC 2.6.1.1, 2.6.1.5, 2.6.1.57
   2-Oxoglutarate + L-Phenylalanine <-> L-Glutamate + Phenylpyruvate  (cytosol_0)
   Genes: kb|g.215753.CDS.3843

4. Phenylpyruvate:oxygen oxidoreductase (hydroxylating,decarboxylating) (rxn00999_c0), EC 1.13.11.27
   O2 + Phenylpyruvate -> CO2 + 2-Hydroxyphenylacetate  (cytosol_0)
   Genes: ((kb|g.215753.CDS.1806)) or ((kb|g.215753.CDS.1806))

Genes: kb|g.215753.CDS.2619, kb|g.215753.CDS.1806, kb|g.215753.CDS.2895, kb|g.215753.CDS.3843